One subsystem of Generated by homology with MetaCyc database (JunGeng/Microbiota-D3), a genome-scale metabolic model of an organism or community that the file does not name: 10 reactions and 19 genes.

reaction | equation | compartment | EC | gene rule | PMID
glucokinase;alpha-D-glucopyranose 6-kinase;ATP:D-glucose 6-phosphotransferase;hexokinase | ATP + D-Glucose -> ADP + D-glucose-6-phosphate + H+ | system | 2.7.1.1, 2.7.1.2 | WP_003497369.1 or WP_003502033.1 or WP_003503294.1 or WP_003503883.1 | -
phosphohexose isomerase;phosphoglucose isomerase;glucose-6-phosphate isomerase;Glucose-6-phosphate isomerase;glucose 6-phosphate isomerase | D-glucose-6-phosphate <-> beta-D-fructofuranose 6-phosphate | system | 5.3.1.9 | WP_003503252.1 | -
6-phosphofructokinase;6-phosphofructose kinase | ATP + beta-D-fructofuranose 6-phosphate -> ADP + beta-D-fructose 1,6-bisphosphate + H+ | system | 2.7.1.11 | WP_003498084.1 or WP_003501899.1 or WP_003504875.1 | -
fructose-bisphosphate aldolase;fructose-1,6-bisphosphate aldolase;D-fructose-1,6-bisphosphate D-glyceraldehyde-3-phosphate-lyase (glycerone-phosphate-forming);fructose bisphosphate aldolase;D-fructose 1,6-bisphosphate aldolase | beta-D-fructose 1,6-bisphosphate <-> glycerone phosphate + D-glyceraldehyde 3-phosphate | system | 4.1.2.13 | WP_003501083.1 or WP_003502144.1 or WP_003503902.1 or WP_044911353.1 | -
triose phosphate isomerase;D-glyceraldehyde-3-phosphate aldose-ketose-isomerase;triosephosphate isomerase;triose-phosphate isomerase | D-glyceraldehyde 3-phosphate <-> glycerone phosphate | system | 5.3.1.1 | WP_003498915.1 or WP_003498917.1 | -
glyceraldehyde-3-phosphate dehydrogenase;NAD-dependent glyceraldehyde-3-phosphate dehydrogenase;NAD+-dependent glyceraldehyde-3-phosphate dehydrogenase;glyceraldehyde 3-phosphate dehydrogenase | D-glyceraldehyde 3-phosphate + NAD+ + phosphate <-> 3-phospho-D-glyceroyl-phosphate + NADH + H+ | system | 1.2.1.12 | WP_003498919.1 | -
phosphoglycerate kinase;3-phosphoglycerate kinase | ATP + 3-phospho-D-glycerate <-> ADP + 3-phospho-D-glyceroyl-phosphate | system | 2.7.2.3 | WP_003498917.1 | -
2,3-bisphosphoglycerate-independent phosphoglycerate mutase;2,3-bisphosphoglycerate-dependent phosphoglycerate mutase;cofactor-independent phosphoglycerate mutase | 2-phospho-D-glycerate <-> 3-phospho-D-glycerate | system | 5.4.2.12 | WP_003498910.1 or WP_003504193.1 | -
enolase;phosphoglycerate enolase;phosphopyruvate hydratase | 2-phospho-D-glycerate <-> phosphoenolpyruvate + H2O | system | 4.2.1.11 | WP_003507735.1 | -
pyruvate kinase | ADP + phosphoenolpyruvate + H+ -> ATP + pyruvate | system | 2.7.1.40 | WP_003498975.1 | -

Genes: WP_003497369.1, WP_003502033.1, WP_003503294.1, WP_003503883.1, WP_003498919.1, WP_003501083.1, WP_003502144.1, WP_003503902.1, WP_044911353.1, WP_003498084.1, WP_003501899.1, WP_003504875.1, WP_003498910.1, WP_003504193.1, WP_003507735.1, WP_003498915.1, WP_003498917.1, WP_003503252.1, WP_003498975.1

Subsystem: glycolysis III (from glucose)